bin40.fa_assembly.RAST.mdl (vicru93/Community-scale-metabolic-modelling-in-AD): Lipopolysaccharide biosynthesis
Organism: an organism or community that the file does not name
17 reactions and 33 genes.
The model file names no subsystems; reactions are grouped by the subsystem or pathway that their identifiers have in BiGG, VMH, KEGG or MetaCyc, so a group may be only a fragment of its pathway.

reaction | equation | compartment | EC | gene rule | PMID
rxn02331_c0: phosphoenolpyruvate:D-arabinose-5-phosphate C-(1-carboxyvinyl)transferase (phosphate-hydrolysing, 2-carboxy-2-oxoethyl-forming) | H2O + Phosphoenolpyruvate + D-Arabinose5-phosphate => Phosphate + 3-Deoxy-D-manno-octulosonate8-phosphate | cytosol | 4.1.2.16, 2.5.1.55 | bin40.fa_assembly.RAST.CDS.1700_mRNA and bin40.fa_assembly.RAST.CDS.1700 | -
rxn06723_c0: (3R)-3-hydroxymyristoyl-[acyl-carrier protein]:UDP-3-O-[(3R)-3-hydroxymyristoyl]-alpha-D-glucosamine N-acetyltransferase | UDP-3-O-(beta-hydroxymyristoyl)-D-glucosamine + HMA => UDP-2,3-bis(3-hydroxytetradecanoyl)glucosamine + ACP | cytosol | 2.3.1.191 | bin40.fa_assembly.RAST.CDS.711 and bin40.fa_assembly.RAST.CDS.766 | -
rxn03159_c0: UDP-2,3-bis(3-hydroxytetradecanoyl)glucosamine:2,3-bis-(3-hydroxytetradecanoyl)-alpha-D-glucosaminyl-1-phosphate 2,3-bis(3-hydroxytetradecanoyl)-glucosaminyltransferase | UDP-2,3-bis(3-hydroxytetradecanoyl)glucosamine + Lipid X <=> UDP + Lipid A disaccharide | cytosol | 2.4.1.182 | bin40.fa_assembly.RAST.CDS.2002_mRNA and bin40.fa_assembly.RAST.CDS.2002 | -
rxn03181_c0: ATP:2,3,2',3'-tetrakis(3-hydroxytetradecanoyl)-D-glucosaminyl-beta-D-1,6-glucosaminyl-alpha-phosphate 4-O'-phosphotransferase | ATP + Lipid A disaccharide => ADP + H+ + Lipid IV(A) | cytosol | 2.7.1.130 | bin40.fa_assembly.RAST.CDS.307 and bin40.fa_assembly.RAST.CDS.307_mRNA | -
rxn03182_c0: CMP-3-deoxy-D-manno-oct-2-ulosonate:lipid IVA 3-deoxy-D-manno-oct-2-ulosonate transferase | CMP-KDO + Lipid IV(A) <=> CMP + H+ + KDO-lipid IV(A) | cytosol | 2.4.99.12 | bin40.fa_assembly.RAST.CDS.2456 | -
rxn03439_c0: CMP-3-deoxy-D-manno-oct-2-ulosonate:(KDO)-lipid IVA 3-deoxy-D-manno-oct-2-ulosonate transferase | CMP-KDO + KDO-lipid IV(A) <=> CMP + H+ + kdo2-lipid iva | cytosol | 2.4.99.13 | bin40.fa_assembly.RAST.CDS.2456 | -
rxn06865_c0: Endotoxin Synthesis (lauroyl transferase) | kdo2-lipid iva + Dodecanoyl-ACP => Lauroyl-KDO2-lipid IV(A) + ACP | cytosol | 2.3.1.241, 2.3.1.- | (bin40.fa_assembly.RAST.CDS.1368_mRNA and bin40.fa_assembly.RAST.CDS.1367_mRNA and bin40.fa_assembly.RAST.CDS.1368 and bin40.fa_assembly.RAST.CDS.1367) or bin40.fa_assembly.RAST.CDS.1368 | -
rxn03130_c0: UDP-2,3-bis[(3R)-3-hydroxymyristoyl]-alpha-D-glucosamine 2,3-bis[(3R)-3-hydroxymyristoyl]-beta-D-glucosaminyl 1-phosphate phosphohydrolase | H2O + UDP-2,3-bis(3-hydroxytetradecanoyl)glucosamine => 2 H+ + UMP + Lipid X | cytosol | 3.6.1.54 | bin40.fa_assembly.RAST.CDS.2001_mRNA and bin40.fa_assembly.RAST.CDS.2001 | -
rxn03917_c0: D-glycero-beta-D-manno-heptose-7-phosphate aldose-ketose-isomerase | Sedoheptulose7-phosphate <=> D-Glycero-D-manno-heptose7-phosphate | cytosol | 5.3.1.28 | bin40.fa_assembly.RAST.CDS.994_mRNA and bin40.fa_assembly.RAST.CDS.994 | -
rxn03918_c0: ATP:D-glycero-beta-D-manno-heptose 7-phosphate 1-phosphotransferase | ATP + D-Glycero-D-manno-heptose7-phosphate => ADP + H+ + D-Glycero-D-manno-heptose1-7-bisphosphate | cytosol | 2.7.1.167 | (bin40.fa_assembly.RAST.CDS.1074 and bin40.fa_assembly.RAST.CDS.2145) or (bin40.fa_assembly.RAST.CDS.1074 and bin40.fa_assembly.RAST.CDS.2145) | -
rxn03919_c0: D-glycero-beta-D-manno-heptose 1,7-bisphosphate 7-phosphohydrolase | H2O + D-Glycero-D-manno-heptose1-7-bisphosphate => Phosphate + D-Glycero-D-manno-heptose1-phosphate | cytosol | 3.1.3.82 | bin40.fa_assembly.RAST.CDS.2340 and bin40.fa_assembly.RAST.CDS.2340_mRNA | -
rxn03916_c0: ATP:D-glycero-beta-D-manno-heptose 1-phosphate adenylyltransferase | ATP + D-Glycero-D-manno-heptose1-phosphate => PPi + ADP-D-glycero-D-manno-heptose | cytosol | 2.7.7.70 | (bin40.fa_assembly.RAST.CDS.1074 and bin40.fa_assembly.RAST.CDS.2145) or (bin40.fa_assembly.RAST.CDS.1074 and bin40.fa_assembly.RAST.CDS.2145) | -
rxn03511_c0: ADP-D-glycero-D-manno-heptose 6-epimerase | ADP-D-glycero-D-manno-heptose <=> ADP-L-glycero-D-manno-heptose | cytosol | 5.1.3.20 | bin40.fa_assembly.RAST.CDS.1701 and bin40.fa_assembly.RAST.CDS.1701_mRNA | -
rxn02405_c0: CTP:3-deoxy-D-manno-octulosonate cytidylyltransferase | CTP + KDO => PPi + H+ + CMP-KDO | cytosol | 2.7.7.38 | bin40.fa_assembly.RAST.CDS.2146_mRNA and bin40.fa_assembly.RAST.CDS.2146 | -
rxn06729_c0: (R)-3-Hydroxytetradecanoly-[acyl-carrier-protein]:UDP-N-acetyl-glucosamine 3-O-(3-hydroxytetradecanoyl)transferase | UDP-N-acetylglucosamine + H+ + HMA => UDP-3-O-(beta-hydroxymyristoyl)-N-acetylglucosamine + ACP | cytosol | 2.3.1.129 | bin40.fa_assembly.RAST.CDS.2452 and bin40.fa_assembly.RAST.CDS.2765_mRNA and bin40.fa_assembly.RAST.CDS.2765 and bin40.fa_assembly.RAST.CDS.2452_mRNA | -
rxn16611_c0: D-glycero-alpha-D-manno-heptose 7-phosphate aldose-ketose-isomerase | Sedoheptulose7-phosphate <=> (5R)-5-[(1R)-1-hydroxy-2-(phosphonatooxy)ethyl]-alpha-D-lyxopyranose | cytosol | 5.3.1.28 | bin40.fa_assembly.RAST.CDS.994_mRNA and bin40.fa_assembly.RAST.CDS.994 | -
rxn16612_c0: ATP:D-glycero-alpha-D-manno-heptose 7-phosphate 1-phosphotransferase | ATP + (5R)-5-[(1R)-1-hydroxy-2-(phosphonatooxy)ethyl]-alpha-D-lyxopyranose <=> ADP + H+ + (5R)-5-[(1R)-1-hydroxy-2-(phosphonatooxy)ethyl]-1-O-phosphonato-alpha-D-lyxopyranose | cytosol | 2.7.1.168 | bin40.fa_assembly.RAST.CDS.2224_mRNA and bin40.fa_assembly.RAST.CDS.1452_mRNA and bin40.fa_assembly.RAST.CDS.2224 and bin40.fa_assembly.RAST.CDS.1452 | -